Cardiolipin Biosynthesis CL(10:0/i-12:0/i-19:0/23:0) (SMP0180589)

Organism: Homo sapiens
Category: Metabolic

Summary
Cardiolipin (CL) is an important component of the inner mitochondrial membrane where it constitutes about 20% of the total lipid composition. It is essential for the optimal function of numerous enzymes that are involved in mitochondrial energy metabolism (Wikipedia). Cardiolipin biosynthesis occurs mainly in the mitochondria, but there also exists an alternative synthesis route for CDP-diacylglycerol that takes place in the endoplasmic reticulum. This second route may supplement this pathway. All membrane-localized enzymes are coloured dark green in the image. First, dihydroxyacetone phosphate (or glycerone phosphate) from glycolysis is used by the cytosolic enzyme glycerol-3-phosphate dehydrogenase [NAD(+)] to synthesize sn-glycerol 3-phosphate. Second, the mitochondrial outer membrane enzyme glycerol-3-phosphate acyltransferase esterifies an acyl-group to the sn-1 position of sn-glycerol 3-phosphate to form 1-acyl-sn-glycerol 3-phosphate (lysophosphatidic acid or LPA). Third, the enzyme 1-acyl-sn-glycerol-3-phosphate acyltransferase converts LPA into phosphatidic acid (PA or 1,2-diacyl-sn-glycerol 3-phosphate) by esterifying an acyl-group to the sn-2 position of the glycerol backbone. PA is then transferred to the inner mitochondrial membrane to continue cardiolipin synthesis. Fourth, magnesium-dependent phosphatidate cytidylyltransferase catalyzes the conversion of PA into CDP-diacylglycerol. Fifth, CDP-diacylglycerol--glycerol-3-phosphate 3-phosphatidyltransferase synthesizes phosphatidylglycerophosphate (PGP). Sixth, phosphatidylglycerophosphatase and protein-tyrosine phosphatase dephosphorylates PGP to form phosphatidylglycerol (PG). Last, cardiolipin synthase catalyzes the synthesis of cardiolipin by transferring a phosphatidyl group from a second CDP-diacylglycerol to PG. It requires a divalent metal cation cofactor.

References
PMID 16678169, PMID 21173190, PMID 22409430, PMID 16460752, PMID 24549054, PMID 7772607, PMID 14702039, PMID 17974005